AGORA2 Streptococcus agalactiae FSL S3 654: Reactions with no subsystem
Organism: Streptococcus agalactiae FSL S3 654
13 reactions and 14 genes.

reaction | equation | compartment | EC | gene rule | PMID
ATP synthase (four protons for one ATP) | ADP [cytosol] + 4 proton [extracellular space] + hydrogenphosphate [cytosol] -> ATP [cytosol] + Water [cytosol] + 3 proton [cytosol] | several | 3.6.3.14 | SAG0009_RS0109840 and (QOR44_RS04140 [WP_000068053.1] or SAG0009_RS0109830) and SAG0009_RS0109850 and SAG0009_RS0109845 and unknown gene and SAG0009_RS0109835 and unknown genes | -
cytochrome oxidase bd (ubiquinol-8: 2 protons) | 2 proton [cytosol] + 0.5 O2 [cytosol] + Ubiquinol-8 [cytosol] -> Water [cytosol] + 2 proton [extracellular space] + Ubiquinone-8 [cytosol] | several | 1.10.3.14 | 1154773.3.1681_17.peg or 1154773.3.1682.peg | -
flavin reductase (NAD) | proton + Nicotinamide adenine dinucleotide - reduced + Riboflavin -> Nicotinamide adenine dinucleotide + Reduced riboflavin | cytosol | 1.5.1.36, 1.5.1.41 | SAG0009_RS0110090 | -
ferredoxin oxidoreductase | Reduced ferredoxin + Nicotinamide adenine dinucleotide phosphate <-> Oxidized ferredoxin + proton + Nicotinamide adenine dinucleotide phosphate - reduced | cytosol | 1.18.1.2 | WP_001044162.1 | -
NADH dehydrogenase (ubiquinone-8 ) | proton + Nicotinamide adenine dinucleotide - reduced + Ubiquinone-8 -> Nicotinamide adenine dinucleotide + Ubiquinol-8 | cytosol | 1.6.5.3 | SAG0009_RS0107015 or QOR44_RS02615 [WP_000367664.1] | -
NADH dehydrogenase (ubiquinone-8 & 3.5 protons) | 4.5 proton [cytosol] + Nicotinamide adenine dinucleotide - reduced [cytosol] + Ubiquinone-8 [cytosol] -> 3.5 proton [extracellular space] + Nicotinamide adenine dinucleotide [cytosol] + Ubiquinol-8 [cytosol] | several | 1.6.5.3 | nox [WP_000036813.1] | -
NADH dehydrogenase (demethylmenaquinone-8 & 2.8 protons) | 2-Demethylmenaquinone 8 [cytosol] + 3.8 proton [cytosol] + Nicotinamide adenine dinucleotide - reduced [cytosol] -> 2-Demethylmenaquinol 8 [cytosol] + 2.8 proton [extracellular space] + Nicotinamide adenine dinucleotide [cytosol] | several | 1.6.5.3 | nox [WP_000036813.1] | -
NADH dehydrogenase (demethylmenaquinone-8 & 0 protons) | 2-Demethylmenaquinone 8 + proton + Nicotinamide adenine dinucleotide - reduced -> 2-Demethylmenaquinol 8 + Nicotinamide adenine dinucleotide | cytosol | 1.6.5.3 | QOR44_RS02615 [WP_000367664.1] or SAG0009_RS0107015 | -
sn-glycerol 3-phosphate:quinone oxidoreductase | Glycerol 3-phosphate + Chinone <-> Dihydroxyacetone phosphate + Hydroquinone | cytosol | - | WP_000166109.1 | -
cytochrome oxidase bd (menaquinol-8: 2 protons) | 2 proton [cytosol] + Menaquinol 8 [cytosol] + 0.5 O2 [cytosol] -> Water [cytosol] + 2 proton [extracellular space] + Menaquinone 8 [cytosol] | several | 1.10.3.12 | 1154773.3.1681_17.peg or 1154773.3.1682.peg | -
NADH dehydrogenase (menaquinone-8 & 0 protons) | proton + Menaquinone 8 + Nicotinamide adenine dinucleotide - reduced -> Menaquinol 8 + Nicotinamide adenine dinucleotide | cytosol | 1.6.5.3 | QOR44_RS02615 [WP_000367664.1] or SAG0009_RS0107015 | -
NADH dehydrogenase (menaquinone-8 & 2 protons) | 3 proton [cytosol] + Menaquinone 8 [cytosol] + Nicotinamide adenine dinucleotide - reduced [cytosol] -> 2 proton [extracellular space] + Menaquinol 8 [cytosol] + Nicotinamide adenine dinucleotide [cytosol] | several | 1.6.5.3 | nox [WP_000036813.1] | -
bio1 | 0.0079397 10-Formyltetrahydrofolate + 0.0079397 2-Demethylmenaquinone 8 + 0.0079397 5-Methyltetrahydrofolate + 0.0079397 acyl carrier protein + 0.0018061 Peptidoglycan polymer (n subunits) + 0.0079397 Adenosylcobalamin + 0.0018061 Anteisoheptadecanoyllipoteichoic acid (n=24), linked, unsubstituted + 0.0018061 Anteisoheptadecanoyllipoteichoic acid (n=24), linked, N-acetyl-D-glucosamine + 0.0018061 Anteisoheptadecanoyllipoteichoic acid (n=24), linked, D-alanine substituted + 0.0018061 Anteisoheptadecanoyllipoteichoic acid (n=24), linked, glucose substituted + 0.26756 L-alanine + 0.0079397 S-Adenosyl-L-methionine + 0.1934 L-arginine + 0.14833 L-asparagine + 0.14833 L-aspartate + 41.2914 ATP + 0.0079397 calcium(2+) + 0.0079397 Chloride + 0.0085871 cardiolipin (tetraoctadecanoyl, n-C18:0) + 0.0085871 cardiolipin (14-methyl-hexadecanoyl, anteiso-C17) + 0.0085871 cardiolipin (15-methyl-hexadecanoyl, iso-C17) + 0.0079397 Coenzyme A + 0.0079397 Co2+ + 0.026124 CTP + 0.0079397 Cu2+ + 0.056954 L-cysteine + 0.017282 dATP + 0.0095952 dCTP + 0.0095952 dGTP + DNA replication + 0.017282 dTTP + 0.0079397 Flavin adenine dinucleotide oxidized + 0.0079397 Fe2+ + 0.0079397 Fe3+ + 0.261 L-glutamine + 0.261 L-glutamate + 0.40933 Glycine + 0.0018061 glycerol teichoic acid (n=45), linked, unsubstituted + 0.0018061 glycerol teichoic acid (n=45), linked, D-ala substituted + 0.0018061 glycerol teichoic acid (n=45), linked, glucose substituted + 0.0079397 Reduced glutathione + 0.042403 GTP + 41.257 proton + 0.081948 L-histidine + 0.0018061 Isoheptadecanoyllipoteichoic acid (n=24), linked, unsubstituted + 0.0018061 Isoheptadecanoyllipoteichoic acid (n=24), linked, N-acetyl-D-glucosamine + 0.0018061 Isoheptadecanoyllipoteichoic acid (n=24), linked, D-alanine substituted + 0.0018061 Isoheptadecanoyllipoteichoic acid (n=24), linked, glucose substituted + 0.27043 L-isoleucine + 0.0079397 potassium + 0.34746 L-leucine + 0.3237 L-lysine + 0.1135 L-methionine + 0.0079397 magnesium + 0.0079397 Mn2+ + 0.0079397 Menaquinone 8 + 0.0079397 Nicotinamide adenine dinucleotide + 0.0079397 Nicotinamide adenine dinucleotide phosphate + 0.0085871 phosphatidylethanolamine (dioctadecanoyl, n-C18:0) + 0.0085871 Phosphatidylethanolamine (14-methyl-hexadecanoyl, anteiso-C17) + 0.0085871 Phosphatidylethanolamine (15-methyl-hexadecanoyl, iso-C17) + 0.0085871 Phosphatidylglycerol (dioctadecanoyl, n-C18:0) + 0.0085871 Phosphatidylglycerol (14-methyl-hexadecanoyl, anteiso-C17) + 0.0085871 Phosphatidylglycerol (15-methyl-hexadecanoyl, iso-C17) + 0.17619 L-phenylalanine + 0.0079397 Protoheme + 0.16103 L-proline + Protein biosynthesis + 0.0079397 Putrescine + 0.0079397 Pyridoxal 5-phosphate + 0.0079397 Ubiquinone-8 + 0.0079397 Riboflavin + RNA transcription + 0.21675 L-serine + 0.0079397 Siroheme + 0.0079397 sulfate + 0.0079397 Spermidine + 0.0018061 Stearoyllipoteichoic acid (n=24), linked, unsubstituted + 0.0018061 Stearoyllipoteichoic acid (n=24), linked, N-acetyl-D-glucosamine + 0.0018061 Stearoyllipoteichoic acid (n=24), linked, D-alanine substituted + 0.0018061 Stearoyllipoteichoic acid (n=24), linked, glucose substituted + 0.0018061 minor teichoic acid (acetylgalactosamine glucose phosphate, n=30) + 0.0079397 5,6,7,8-Tetrahydrofolate + 0.0079397 Thiamine diphosphate + 0.18684 L-threonine + 0.054496 L-tryptophan + 0.11104 L-tyrosine + 0.0018061 Undecaprenyl diphosphate + 0.028225 UTP + 0.30772 L-valine + 0.0079397 Zinc -> 0.0072242 Peptidoglycan polymer (n-1 subunits) + 41.257 ADP + 0.0079397 apoprotein + Produced biomass + 0.0079397 Cobinamide + 0.0079397 5,6-Dimethylbenzimidazole + 45.354 Water + 41.2491 hydrogenphosphate + 0.1849 Diphosphate | cytosol | - | - | -